A KEGG organism pathway
Organism: Marinobacter sp. NP-4(2019) (Prokaryotes > Bacteria > other Gammaproteobacteria > Marinobacter)
Projected from a reference pathway through KEGG orthologs, so not all of it need apply to this organism.

[Reactions]
* (3S,6R)-6-Isopropenyl-3-methyl-2-oxo-oxepanone => (5R)-6-Hydroxy-5-isopropenyl-2-methylhexanoate. (3S,6R)-6-Isopropenyl-3-methyl-2-oxo-oxepanone + H2O <=> (5R)-6-Hydroxy-5-isopropenyl-2-methylhexanoate (R06391, EC 3.1.1.83). Catalysed by epsilon-lactone hydrolase: EHN06_10085, EHN06_14690.
* (4R,7R)-4-Isopropenyl-7-methyl-2-oxo-oxepanone => (3R)-6-Hydroxy-3-isopropenyl-heptanoate. (4R,7R)-4-Isopropenyl-7-methyl-2-oxo-oxepanone + H2O <=> (3R)-6-Hydroxy-3-isopropenyl-heptanoate (R06390, EC 3.1.1.83). Catalysed by epsilon-lactone hydrolase: EHN06_10085, EHN06_14690.
* Perillyl aldehyde => Perillic acid. Perillyl aldehyde + H2O + NAD+ <=> Perillic acid + NADH + H+ (R06366, EC 1.2.1.3). Catalysed by aldehyde dehydrogenase (NAD+): EHN06_20810, EHN06_01575.
* (3S,6S)-6-Isopropenyl-3-methyl-2-oxo-oxepanone => (5S)-6-Hydroxy-5-isopropenyl-2-methylhexanoate. (3S,6S)-6-Isopropenyl-3-methyl-2-oxo-oxepanone + H2O <=> (5S)-6-Hydroxy-5-isopropenyl-2-methylhexanoate (R06393, EC 3.1.1.83). Catalysed by epsilon-lactone hydrolase: EHN06_10085, EHN06_14690.
* (4S,7R)-4-Isopropenyl-7-methyl-2-oxo-oxepanone => (3S)-6-Hydroxy-3-isopropenyl-heptanoate. (4S,7R)-4-Isopropenyl-7-methyl-2-oxo-oxepanone + H2O <=> (3S)-6-Hydroxy-3-isopropenyl-heptanoate (R06392, EC 3.1.1.83). Catalysed by epsilon-lactone hydrolase: EHN06_10085, EHN06_14690.

Name of this pathway: Limonene and pinene degradation - Marinobacter sp. NP-4(2019)
KEGG pathway manp00903
Class: Metabolism > Metabolism of terpenoids and polyketides
